blankName (QuantitativeBiology/ai-hackathon-humangem): Starch and sucrose metabolism
Organism: Homo sapiens
38 reactions and 31 genes.

1. UDP-glucose:NAD+ 6-oxidoreductase, EC 1.1.1.22
   H2O + 2 NAD+ + UDP-glucose → 3 H+ + 2 NADH + UDP-glucuronate  (cytosol)
   Genes: UGDH
   Evidence: PMID 9737970, 9850599

2. alpha,alpha-trehalose glucohydrolase, EC 3.2.1.28
   H2O + trehalose → 2 glucose  (extracellular)
   Genes: TREH or PGGHG
   Evidence: PMID 5125320, 8222277, 8773341, 9427547

3. MAR09727, EC 2.4.1.11
   UDP-glucose → H+ + UDP + glycogen  (cytosol)
   Genes: GYS1 or GYS2 or PPP1R3C or PPP1R3B

4. MAR08568, EC 3.2.1.1
   H2O + maltodecaose → fructose + maltononaose  (cytosol)
   Genes: LYZL1 or AMY1B or AMY1C or AMY1A or AMY2B or AMY2A

5. MAR08570, EC 3.2.1.1
   2 H2O + maltononaose → 2 fructose + maltoheptaose  (cytosol)
   Genes: LYZL1 or AMY1B or AMY1C or AMY1A or AMY2B or AMY2A

6. MAR08572, EC 3.2.1.1
   H2O + maltoheptaose → fructose + maltohexaose  (cytosol)
   Genes: LYZL1 or AMY1B or AMY1C or AMY1A or AMY2B or AMY2A

7. MAR08574, EC 3.2.1.1
   H2O + maltohexaose → fructose + maltopentaose  (cytosol)
   Genes: LYZL1 or AMY1B or AMY1C or AMY1A or AMY2B or AMY2A

8. MAR08576, EC 3.2.1.1
   H2O + maltopentaose → fructose + maltotetraose  (cytosol)
   Genes: LYZL1 or AMY1B or AMY1C or AMY1A or AMY2B or AMY2A

9. MAR08578, EC 3.2.1.1
   H2O + maltotetraose → fructose + maltotriose  (cytosol)
   Genes: LYZL1 or AMY1B or AMY1C or AMY1A or AMY2B or AMY2A

10. MAR08591, EC 3.2.1.20
   H2O + maltotriose → glucose + maltose  (cytosol)
   Genes: GANC or MGAM

11. MAR08582, EC 3.2.1.1
   H2O + maltose → 2 fructose  (cytosol)
   Genes: LYZL1 or AMY1B or AMY1C or AMY1A or AMY2B or AMY2A

12. maltose glucohydrolase, EC 3.2.1.20
   H2O + maltose → 2 glucose  (cytosol)
   Genes: GANC or MGAM

13. MAR08580, EC 3.2.1.1
   H2O + maltotriose → fructose + maltose  (cytosol)
   Genes: LYZL1 or AMY1B or AMY1C or AMY1A or AMY2B or AMY2A

14. MAR08569, EC 3.2.1.1
   H2O + maltodecaose → glucose + maltononaose  (extracellular)
   Genes: LYZL1 or AMY1B or AMY1C or AMY1A or AMY2B or AMY2A

15. MAR08571, EC 3.2.1.1
   2 H2O + maltononaose → 2 glucose + maltoheptaose  (extracellular)
   Genes: LYZL1 or AMY1B or AMY1C or AMY1A or AMY2B or AMY2A

16. MAR08573, EC 3.2.1.1
   H2O + maltoheptaose → glucose + maltohexaose  (extracellular)
   Genes: LYZL1 or AMY1B or AMY1C or AMY1A or AMY2B or AMY2A

17. MAR08575, EC 3.2.1.1
   H2O + maltohexaose → glucose + maltopentaose  (extracellular)
   Genes: LYZL1 or AMY1B or AMY1C or AMY1A or AMY2B or AMY2A

18. MAR08577, EC 3.2.1.1
   H2O + maltopentaose → glucose + maltotetraose  (extracellular)
   Genes: LYZL1 or AMY1B or AMY1C or AMY1A or AMY2B or AMY2A

19. MAR08579, EC 3.2.1.1
   H2O + maltotetraose → glucose + maltotriose  (extracellular)
   Genes: LYZL1 or AMY1B or AMY1C or AMY1A or AMY2B or AMY2A

20. MAR08581, EC 3.2.1.1
   H2O + maltotriose → glucose + maltose  (extracellular)
   Genes: LYZL1 or AMY1B or AMY1C or AMY1A or AMY2B or AMY2A

21. maltose glucohydrolase, EC 3.2.1.20
   H2O + maltose → 2 glucose  (extracellular)
   Genes: CAPN3 or GAA or GANC or MGAM
   Evidence: PMID 1885588, 2141837, 3128290, 6362728, 7358666

22. MAR08592, EC 3.2.1.20
   H2O + maltotriose → glucose + maltose  (lysosome)
   Genes: GAA

23. maltose glucohydrolase, EC 3.2.1.20
   H2O + maltose → 2 glucose  (lysosome)
   Genes: GAA

24. 1,4-alpha-D-Glucan glucohydrolase, EC 3.2.1.3
   8 H2O + starch structure 1 → 8 glucose + starch structure 2  (extracellular)
   Genes: MGAM

25. MAR08584, EC 3.2.1.10
   H2O + starch structure 2 → glucose + maltose  (extracellular)
   Genes: SI

26. Alpha-Amylase, Extracellular (Glygn2 -> Glygn4), EC 3.2.1.1
   8 H2O + glycogenin G4G7 → 8 glucose + Glycogen, Structure 4 (Glycogenin-1,6-{2[1,4-Glc], [1,4-Glc]})  (extracellular)
   Genes: (SLC7A9 and SLC3A1) or SLC3A2 or AMY1B or AMY1C or AMY1A or AMY2B or AMY2A

27. Oligo-1, 6-Glucosidase (Glygn4 -> Glygn5), Extracellular, EC 3.2.1.10
   H2O + Glycogen, Structure 4 (Glycogenin-1,6-{2[1,4-Glc], [1,4-Glc]}) → glucose + Glycogen, Structure 5 (Glycogenin-2[1,4-Glc])  (extracellular)
   Genes: SI

28. Alpha, Alpha-Trehalase, EC 3.2.1.28
   H2O + trehalose → 2 glucose  (cytosol)
   Genes: TREH or PGGHG

29. UDPglucose Pyrophosphohydrolase, EC 3.6.1.45
   H2O + UDP-glucose → 2 H+ + UMP + glucose-1-phosphate  (extracellular)
   Genes: ENPP3 or ENPP1
   Evidence: PMID 11579996, 11946484, 12429023, 12846830, 1315502, 2822037, 2848456, 3001038, 4403504, 7532398, 7860751, 8001561

30. UDP-alpha-D-glucose:glycogenin alpha-D-glucosyltransferase, EC 2.4.1.186
   glycogenin + 8 UDP-glucose → glycogenin G8 + 8 H+ + 8 UDP  (cytosol)
   Genes: GYG2 or GYG1
   Evidence: PMID 12133002, 4475632, 5810070

31. MAR05396, EC 2.4.1.11
   glycogenin G8 + 3 UDP-glucose → glycogenin G11 + 3 H+ + 3 UDP  (cytosol)
   Genes: GYG2 or GYS1 or GYS2 or GYG1
   Evidence: PMID 12133002, 4475632, 5810070

32. MAR05397, EC 2.4.1.18
   glycogenin G11 → glycogenin G4G7  (cytosol)
   Genes: GBE1
   Evidence: PMID 12133002, 4475632, 5810070

33. MAR05398, EC 2.4.1.1
   glycogenin G4G7 + 3 Pi → 3 glucose-1-phosphate + glycogenin G4G4  (cytosol)
   Genes: PYGM or PYGL or PYGB
   Evidence: PMID 12133002, 4475632, 5810070

34. 3-phospho-D-glyceroyl-phosphate:alpha-D-glucose-1-phosphate 6-phosphotransferase, EC 2.7.1.106
   1,3-bisphospho-D-glycerate + glucose-1-phosphate → 3-phospho-D-glycerate + glucose-1,6-bisphosphate  (cytosol)
   Genes: PGM2L1

35. MAR05399, EC 2.4.1.25
   glycogenin G4G4 → glycogenin G7G1  (cytosol)
   Genes: AGL
   Evidence: PMID 12133002, 4475632, 5810070

36. MAR05400, EC 3.2.1.33
   glycogenin G7G1 + H2O → glucose + glycogenin G7  (cytosol)
   Genes: AGL
   Evidence: PMID 12133002, 4475632, 5810070

37. MAR05401, EC 2.4.1.1
   glycogenin G7 + 7 Pi → 7 glucose-1-phosphate + glycogenin  (cytosol)
   Genes: PYGM or PYGL or PYGB
   Evidence: PMID 12133002, 4475632, 5810070

38. Glycogen Debranching Enzyme, EC 3.2.1.33
   glycogenin G4G4 + H2O → glucose + glycogenin G7  (cytosol)
   Genes: AGL
   Evidence: PMID 1374391